Cardiolipin Biosynthesis CL(16:1(9Z)/18:1(9Z)/22:5(4Z,7Z,10Z,13Z,16Z)/18:1(9Z)) (SMP0077920, PW078936)

Organism: Bos taurus
Category: Metabolite Pathway / Metabolic
Propagated by homology from SMP0027722

Summary:
Cardiolipin (CL) is an important component of the inner mitochondrial membrane where it constitutes about 20% of the total lipid composition. It is essential for the optimal function of numerous enzymes that are involved in mitochondrial energy metabolism. (Wikipedia) Cardiolipin biosynthesis occurs mainly in the mitochondria, but there also exists an alternative synthesis route for CDP-diacylglycerol that takes place in the endoplasmic reticulum. This second route may supplement this pathway. All membrane-localized enzymes are coloured dark green in the image. First, dihydroxyacetone phosphate (or glycerone phosphate) from glycolysis is used by the cytosolic enzyme glycerol-3-phosphate dehydrogenase [NAD(+)] to synthesize sn-glycerol 3-phosphate. Second, the mitochondrial outer membrane enzyme glycerol-3-phosphate acyltransferase esterifies an acyl-group to the sn-1 position of sn-glycerol 3-phosphate to form 1-acyl-sn-glycerol 3-phosphate (lysophosphatidic acid or LPA). Third, the enzyme 1-acyl-sn-glycerol-3-phosphate acyltransferase converts LPA into phosphatidic acid (PA or 1,2-diacyl-sn-glycerol 3-phosphate) by esterifying an acyl-group to the sn-2 position of the glycerol backbone. PA is then transferred to the inner mitochondrial membrane to continue cardiolipin synthesis. Fourth, magnesium-dependent phosphatidate cytidylyltransferase catalyzes the conversion of PA into CDP-diacylglycerol. Fifth, CDP-diacylglycerol--glycerol-3-phosphate 3-phosphatidyltransferase synthesizes phosphatidylglycerophosphate (PGP). Sixth, phosphatidylglycerophosphatase and protein-tyrosine phosphatase dephosphorylates PGP to form phosphatidylglycerol (PG). Last, cardiolipin synthase catalyzes the synthesis of cardiolipin by transferring a phosphatidyl group from a second CDP-diacylglycerol to PG. It requires a divalent metal cation cofactor.

Proteins:
Glycerol-3-phosphate dehydrogenase [NAD(+)], cytoplasmic (GPD1, Q5EA88); Phosphatidate cytidylyltransferase 2 (CDS2, A0JNC1); Dihydroxyacetone phosphate acyltransferase (GNPAT, A4IF87); CDP-diacylglycerol--glycerol-3-phosphate 3-phosphatidyltransferase, mitochondrial (PGS1, Q2KJ28); CRLS1 protein (CRLS1, A5PJS7); Protein tyrosine phosphatase, mitochondrial 1 (PTPMT1, Q2NKZ7); 1-acyl-sn-glycerol-3-phosphate acyltransferase delta (AGPAT4, Q5E9R2)

Metabolites:
CDP-DG(16:1(9Z)/18:1(9Z)); CDP-DG(22:5(4Z,7Z,10Z,13Z,16Z)/18:1(9Z)); CL(16:1(9Z)/18:1(9Z)/22:5(4Z,7Z,10Z,13Z,16Z)/18:1(9Z)); Coenzyme A; Cytidine monophosphate; Cytidine triphosphate; Dihydroxyacetone phosphate; Glycerol 3-phosphate; Hydrogen Ion; LPA(16:1(9Z)/0:0); NAD; NADH; Oleoyl-CoA; PA(16:1(9Z)/18:1(9Z)); PG(16:1(9Z)/18:1(9Z)); PGP(16:1(9Z)/18:1(9Z)); Palmitoleyl-CoA; Phosphate; Pyrophosphate; Water

Steps:
1. NADH + Dihydroxyacetone phosphate + Hydrogen Ion => NAD + Glycerol 3-phosphate; catalysed by Glycerol-3-phosphate dehydrogenase [NAD(+)], cytoplasmic (GPD1)
2. Palmitoleyl-CoA + Glycerol 3-phosphate => Coenzyme A + LPA(16:1(9Z)/0:0); catalysed by Dihydroxyacetone phosphate acyltransferase (GNPAT)
3. LPA(16:1(9Z)/0:0) + Oleoyl-CoA => PA(16:1(9Z)/18:1(9Z)) + Coenzyme A; catalysed by 1-acyl-sn-glycerol-3-phosphate acyltransferase delta (AGPAT4)
4. Transport: PA(16:1(9Z)/18:1(9Z)) [Mitochondrial Outer Membrane] => PA(16:1(9Z)/18:1(9Z)) [Mitochondrial Inner Membrane]
5. PA(16:1(9Z)/18:1(9Z)) + Cytidine triphosphate => Pyrophosphate + CDP-DG(16:1(9Z)/18:1(9Z)); catalysed by Phosphatidate cytidylyltransferase 2 (CDS2); EC 2.7.7.41
6. Glycerol 3-phosphate + CDP-DG(16:1(9Z)/18:1(9Z)) => Cytidine monophosphate + PGP(16:1(9Z)/18:1(9Z)); catalysed by CDP-diacylglycerol--glycerol-3-phosphate 3-phosphatidyltransferase, mitochondrial (PGS1); EC 2.7.8.5
7. Water + PGP(16:1(9Z)/18:1(9Z)) => PG(16:1(9Z)/18:1(9Z)) + Phosphate; catalysed by Protein tyrosine phosphatase, mitochondrial 1 (PTPMT1)
8. CDP-DG(22:5(4Z,7Z,10Z,13Z,16Z)/18:1(9Z)) + PG(16:1(9Z)/18:1(9Z)) => Cytidine monophosphate + CL(16:1(9Z)/18:1(9Z)/22:5(4Z,7Z,10Z,13Z,16Z)/18:1(9Z)); catalysed by CRLS1 protein (CRLS1)

Linked pathways:
Glycolysis via Dihydroxyacetone phosphate

References:
PMID 22409430, PMID 16305752, PMID 19393038